A KEGG organism pathway
Organism: Brucella ceti TE10759-12 (Prokaryotes > Bacteria > Alphaproteobacteria > Brucella)
The steps and any description are KEGG's general ones. This genome's genes are matched to them by orthology.
Only part of this genome's gene assignments is listed here. (part 4 of 7)

[Reaction sequence 55 (genes listed for only part of it)]
Step 3: L-Aspartate 4-semialdehyde <=> L-Homoserine. Reaction R01773 (V910_100721), as in step 3 of reaction sequence 16. Alternatively: Reaction R01775 (V910_100721), as in step 3 of reaction sequence 16.
Step 4: L-Homoserine <=> O-Succinyl-L-homoserine. Succinyl-CoA + L-Homoserine <=> CoA + O-Succinyl-L-homoserine (R01777, EC 2.3.1.46). Catalysed by homoserine O-succinyltransferase/O-acetyltransferase: metA (V910_200757).
Step 5: O-Succinyl-L-homoserine <=> L-Cystathionine. Reaction R03260.
Step 6: From the product of step 3: L-Homoserine <=> O-Phospho-L-homoserine. Reaction R01771 (V910_101484), as in step 4 of reaction sequence 16.
Step 7: O-Phospho-L-homoserine <=> L-Cystathionine. Reaction R13363.
Step 8: L-Cystathionine <=> L-Homocysteine. L-Cystathionine + H2O <=> L-Homocysteine + Ammonia + Pyruvate (R01286, EC 4.4.1.13). Catalysed by cysteine-S-conjugate beta-lyase: metC (V910_101232).
Step 9: L-Homocysteine <=> L-Methionine. 5-Methyltetrahydrofolate + L-Homocysteine <=> Tetrahydrofolate + L-Methionine (R00946, EC 2.1.1.13). Catalysed by 5-methyltetrahydrofolate--homocysteine methyltransferase: metH (V910_101785).

[Reaction sequence 56 (genes listed for only part of it)]
Step 1: L-Glutamate <=> L-Glutamyl-tRNA(Glu). tRNA(Glu) + L-Glutamate + ATP <=> L-Glutamyl-tRNA(Glu) + Diphosphate + AMP (R05578, EC 6.1.1.17). Catalysed by glutamyl-tRNA synthetase: gltX_1 (V910_100841).
Step 2: L-Glutamyl-tRNA(Glu) <=> (S)-4-Amino-5-oxopentanoate. Reaction R04109.
Step 3: (S)-4-Amino-5-oxopentanoate <=> 5-Aminolevulinate. 5-Aminolevulinate <=> (S)-4-Amino-5-oxopentanoate (R02272, EC 5.4.3.8). Catalysed by glutamate-1-semialdehyde 2,1-aminomutase: V910_200805.
Step 4: 5-Aminolevulinate <=> Porphobilinogen. 2 5-Aminolevulinate <=> Porphobilinogen + 2 H2O (R00036, EC 4.2.1.24). Catalysed by porphobilinogen synthase: V910_101216.
Step 5: Porphobilinogen <=> Hydroxymethylbilane. 4 Porphobilinogen + H2O <=> Hydroxymethylbilane + 4 Ammonia (R00084, EC 2.5.1.61). Catalysed by hydroxymethylbilane synthase: hemC (V910_100167).
Step 6: Hydroxymethylbilane <=> Uroporphyrinogen III. Hydroxymethylbilane <=> Uroporphyrinogen III + H2O (R03165, EC 4.2.1.75). Catalysed by uroporphyrinogen-III synthase: V910_100168.
Step 7: Uroporphyrinogen III <=> Coproporphyrinogen III. Uroporphyrinogen III <=> Coproporphyrinogen III + 4 CO2 (R03197, EC 4.1.1.37). Catalysed by uroporphyrinogen decarboxylase: V910_100001.
Step 8: Coproporphyrinogen III <=> Protoporphyrinogen IX. Coproporphyrinogen III + Oxygen <=> Protoporphyrinogen IX + 2 CO2 + 2 H2O (R03220, EC 1.3.3.3). Catalysed by coproporphyrinogen III oxidase: V910_100461. Alternatively: Coproporphyrinogen III + 2 S-Adenosyl-L-methionine <=> Protoporphyrinogen IX + 2 CO2 + 2 L-Methionine + 2 5'-Deoxyadenosine (R06895, EC 1.3.98.3). Catalysed by oxygen-independent coproporphyrinogen III oxidase: V910_101318, V910_200094.
Step 9: Protoporphyrinogen IX <=> Protoporphyrin. Reaction R03222 or R09489 or R12605.
Step 10: Protoporphyrin <=> Heme. Reaction R00310.

[Reaction sequence 57 (genes listed for only part of it)]
Step 1: Malonyl-[acyl-carrier protein] <=> Malonyl-[acp] methyl ester. Reaction R09543.
Step 2: Malonyl-[acp] methyl ester <=> 3-Ketoglutaryl-[acp] methyl ester. Malonyl-[acp] methyl ester + Malonyl-[acyl-carrier protein] <=> 3-Ketoglutaryl-[acp] methyl ester + CO2 + Acyl-carrier protein (R10115, EC 2.3.1.179, 2.3.1.41). Catalysed by 3-oxoacyl-[acyl-carrier-protein] synthase I: V910_101977; 3-oxoacyl-[acyl-carrier-protein] synthase II: V910_101125, V910_101126, V910_101500.
Step 3: 3-Ketoglutaryl-[acp] methyl ester <=> 3-Hydroxyglutaryl-[acp] methyl ester. 3-Ketoglutaryl-[acp] methyl ester + NADPH + H+ <=> 3-Hydroxyglutaryl-[acp] methyl ester + NADP+ (R10116, EC 1.1.1.100). Catalysed by 3-oxoacyl-[acyl-carrier protein] reductase: V910_101502, V910_200062, fabG, V910_200508, V910_200845.
Step 4: 3-Hydroxyglutaryl-[acp] methyl ester <=> Enoylglutaryl-[acp] methyl ester. 3-Hydroxyglutaryl-[acp] methyl ester <=> Enoylglutaryl-[acp] methyl ester + H2O (R10117, EC 4.2.1.59). Catalysed by 3-hydroxyacyl-[acyl-carrier-protein] dehydratase: fabZ.
Step 5: Enoylglutaryl-[acp] methyl ester <=> Glutaryl-[acp] methyl ester. Enoylglutaryl-[acp] methyl ester + NADPH + H+ <=> Glutaryl-[acp] methyl ester + NADP+ (R10118, EC 1.3.1.10). Catalysed by enoyl-[acyl-carrier protein] reductase I: V910_101537, V910_101978.
Step 6: Glutaryl-[acp] methyl ester <=> 3-Ketopimeloyl-[acp] methyl ester. Glutaryl-[acp] methyl ester + Malonyl-[acyl-carrier protein] <=> 3-Ketopimeloyl-[acp] methyl ester + CO2 + Acyl-carrier protein (R10119, EC 2.3.1.179, 2.3.1.41). Catalysed by 3-oxoacyl-[acyl-carrier-protein] synthase I: V910_101977; 3-oxoacyl-[acyl-carrier-protein] synthase II: V910_101125, V910_101126, V910_101500.
Step 7: 3-Ketopimeloyl-[acp] methyl ester <=> 3-Hydroxypimeloyl-[acp] methyl ester. 3-Ketopimeloyl-[acp] methyl ester + NADPH + H+ <=> 3-Hydroxypimeloyl-[acp] methyl ester + NADP+ (R10120, EC 1.1.1.100). Catalysed by 3-oxoacyl-[acyl-carrier protein] reductase: V910_101502, V910_200062, fabG, V910_200508, V910_200845.
Step 8: 3-Hydroxypimeloyl-[acp] methyl ester <=> Enoylpimeloyl-[acp] methyl ester. 3-Hydroxypimeloyl-[acp] methyl ester <=> Enoylpimeloyl-[acp] methyl ester + H2O (R10121, EC 4.2.1.59). Catalysed by 3-hydroxyacyl-[acyl-carrier-protein] dehydratase: fabZ.
Step 9: Enoylpimeloyl-[acp] methyl ester <=> Pimeloyl-[acyl-carrier protein] methyl ester. Enoylpimeloyl-[acp] methyl ester + NADPH + H+ <=> Pimeloyl-[acyl-carrier protein] methyl ester + NADP+ (R10122, EC 1.3.1.10). Catalysed by enoyl-[acyl-carrier protein] reductase I: V910_101537, V910_101978.
Step 10: Pimeloyl-[acyl-carrier protein] methyl ester <=> Pimeloyl-[acyl-carrier protein]. Reaction R09725.

[Reaction sequence 58 (genes listed for only part of it)]
Step 1: D-Glyceraldehyde 3-phosphate + Pyruvate <=> 1-Deoxy-D-xylulose 5-phosphate. Pyruvate + D-Glyceraldehyde 3-phosphate <=> 1-Deoxy-D-xylulose 5-phosphate + CO2 (R05636, EC 2.2.1.7). Catalysed by 1-deoxy-D-xylulose-5-phosphate synthase: V910_101522.
Step 2: 1-Deoxy-D-xylulose 5-phosphate <=> 2-C-Methyl-D-erythritol 4-phosphate. Reaction R05688.
Step 3: 2-C-Methyl-D-erythritol 4-phosphate <=> 4-(Cytidine 5'-diphospho)-2-C-methyl-D-erythritol. 2-C-Methyl-D-erythritol 4-phosphate + CTP <=> 4-(Cytidine 5'-diphospho)-2-C-methyl-D-erythritol + Diphosphate (R05633, EC 2.7.7.60). Catalysed by 2-C-methyl-D-erythritol 4-phosphate cytidylyltransferase / 2-C-methyl-D-erythritol 2,4-cyclodiphosphate synthase: ispDF (V910_100866).
Step 4: 4-(Cytidine 5'-diphospho)-2-C-methyl-D-erythritol <=> 2-Phospho-4-(cytidine 5'-diphospho)-2-C-methyl-D-erythritol. 4-(Cytidine 5'-diphospho)-2-C-methyl-D-erythritol + ATP <=> 2-Phospho-4-(cytidine 5'-diphospho)-2-C-methyl-D-erythritol + ADP (R05634, EC 2.7.1.148). Catalysed by 4-diphosphocytidyl-2-C-methyl-D-erythritol kinase: V910_101560.
Step 5: 2-Phospho-4-(cytidine 5'-diphospho)-2-C-methyl-D-erythritol <=> 2-C-Methyl-D-erythritol 2,4-cyclodiphosphate. 2-Phospho-4-(cytidine 5'-diphospho)-2-C-methyl-D-erythritol <=> 2-C-Methyl-D-erythritol 2,4-cyclodiphosphate + CMP (R05637, EC 4.6.1.12). Catalysed by 2-C-methyl-D-erythritol 4-phosphate cytidylyltransferase / 2-C-methyl-D-erythritol 2,4-cyclodiphosphate synthase: ispDF.
Step 6: 2-C-Methyl-D-erythritol 2,4-cyclodiphosphate <=> 1-Hydroxy-2-methyl-2-butenyl 4-diphosphate. 2-C-Methyl-D-erythritol 2,4-cyclodiphosphate + 2 Reduced ferredoxin <=> 1-Hydroxy-2-methyl-2-butenyl 4-diphosphate + H2O + 2 Oxidized ferredoxin (R08689, EC 1.17.7.1). Catalysed by (E)-4-hydroxy-3-methylbut-2-enyl-diphosphate synthase: ispG (V910_100258). Alternatively: 1-Hydroxy-2-methyl-2-butenyl 4-diphosphate + H2O + Oxidized flavodoxin <=> 2-C-Methyl-D-erythritol 2,4-cyclodiphosphate + Reduced flavodoxin (R10859, EC 1.17.7.3). Catalysed by (E)-4-hydroxy-3-methylbut-2-enyl-diphosphate synthase: ispG.
Step 7: 1-Hydroxy-2-methyl-2-butenyl 4-diphosphate <=> Isopentenyl diphosphate. 1-Hydroxy-2-methyl-2-butenyl 4-diphosphate + 2 Reduced ferredoxin + 2 H+ <=> Isopentenyl diphosphate + 2 Oxidized ferredoxin + H2O (R05884, EC 1.17.7.4). Catalysed by 4-hydroxy-3-methylbut-2-en-1-yl diphosphate reductase: ispH (V910_101485).
Step 8: Isopentenyl diphosphate <=> Dimethylallyl diphosphate. Reaction R01123.

[Reaction sequence 59 (genes listed for only part of it)]
Step 1: Chorismate <=> 4-Hydroxybenzoate. Reaction R01302.
Step 2: 4-Hydroxybenzoate + all-trans-Polyprenyl diphosphate <=> 4-Hydroxy-3-polyprenylbenzoate. all-trans-Polyprenyl diphosphate + 4-Hydroxybenzoate <=> 4-Hydroxy-3-polyprenylbenzoate + Diphosphate (R05000, EC 2.5.1.39). Catalysed by 4-hydroxybenzoate polyprenyltransferase: V910_101541.
Step 3: 4-Hydroxy-3-polyprenylbenzoate <=> 2-Polyprenylphenol. 2-Polyprenylphenol + CO2 <=> 4-Hydroxy-3-polyprenylbenzoate (R04985, EC 4.1.1.98). Catalysed by 4-hydroxy-3-polyprenylbenzoate decarboxylase: ubiD (V910_200920); flavin prenyltransferase: V910_200919.
Step 4: 2-Polyprenylphenol <=> 2-Polyprenyl-6-hydroxyphenol. 2-Polyprenylphenol + Prephenate + Acceptor <=> 2-Polyprenyl-6-hydroxyphenol + Phenylpyruvate + CO2 + Reduced acceptor (R13439, EC 1.97.1.15). Catalysed by 2-(all-trans-polyprenyl)phenol 6-hydroxylase (prephenate) UbiU: V910_200922; 2-(all-trans-polyprenyl)phenol 6-hydroxylase (prephenate) UbiV: V910_200923.
Step 5: 2-Polyprenyl-6-hydroxyphenol <=> 2-Polyprenyl-6-methoxyphenol. 2-Polyprenyl-6-hydroxyphenol + S-Adenosyl-L-methionine <=> 2-Polyprenyl-6-methoxyphenol + S-Adenosyl-L-homocysteine (R08769, EC 2.1.1.222). Catalysed by 2-polyprenyl-6-hydroxyphenyl methylase / 3-demethylubiquinone-9 3-methyltransferase: V910_100179.
Step 6: 2-Polyprenyl-6-methoxyphenol <=> 2-Methoxy-6-all-trans-polyprenyl-1,4-benzoquinol. 2-Polyprenyl-6-methoxyphenol + Prephenate + Acceptor <=> 2-Methoxy-6-all-trans-polyprenyl-1,4-benzoquinol + Phenylpyruvate + CO2 + Reduced acceptor (R13440, EC 1.97.1.15). Catalysed by 2-(all-trans-polyprenyl)phenol 6-hydroxylase (prephenate) UbiU: V910_200922; 2-(all-trans-polyprenyl)phenol 6-hydroxylase (prephenate) UbiV: V910_200923.
Step 7: 2-Methoxy-6-all-trans-polyprenyl-1,4-benzoquinol <=> 5-Methoxy-2-methyl-3-(all-trans-polyprenyl)benzene-1,4-diol. S-Adenosyl-L-methionine + 2-Methoxy-6-all-trans-polyprenyl-1,4-benzoquinol <=> S-Adenosyl-L-homocysteine + 5-Methoxy-2-methyl-3-(all-trans-polyprenyl)benzene-1,4-diol (R09737, EC 2.1.1.201). Catalysed by demethylmenaquinone methyltransferase / 2-methoxy-6-polyprenyl-1,4-benzoquinol methylase: V910_200228.
Step 8: 5-Methoxy-2-methyl-3-(all-trans-polyprenyl)benzene-1,4-diol <=> 3-Demethylubiquinol. 5-Methoxy-2-methyl-3-(all-trans-polyprenyl)benzene-1,4-diol + Prephenate + Acceptor <=> 3-Demethylubiquinol + Phenylpyruvate + CO2 + Reduced acceptor (R13441, EC 1.97.1.15). Catalysed by 2-(all-trans-polyprenyl)phenol 6-hydroxylase (prephenate) UbiU: V910_200922; 2-(all-trans-polyprenyl)phenol 6-hydroxylase (prephenate) UbiV: V910_200923.
Step 9: 3-Demethylubiquinol <=> Ubiquinol. S-Adenosyl-L-methionine + 3-Demethylubiquinol <=> S-Adenosyl-L-homocysteine + Ubiquinol (R12657, EC 2.1.1.64). Catalysed by 2-polyprenyl-6-hydroxyphenyl methylase / 3-demethylubiquinone-9 3-methyltransferase: V910_100179.

[Reaction sequence 60]
Step 1: Chorismate <=> Anthranilate. Chorismate + Ammonia <=> Anthranilate + Pyruvate + H2O (R00985, EC 4.1.3.27). Catalysed by anthranilate synthase: V910_100443. Alternatively: Chorismate + L-Glutamine <=> Anthranilate + Pyruvate + L-Glutamate (R00986, EC 4.1.3.27). Catalysed by anthranilate synthase: V910_100443.
Step 2: Anthranilate <=> N-(5-Phospho-D-ribosyl)anthranilate. N-(5-Phospho-D-ribosyl)anthranilate + Diphosphate <=> Anthranilate + 5-Phospho-alpha-D-ribose 1-diphosphate (R01073, EC 2.4.2.18). Catalysed by anthranilate phosphoribosyltransferase: V910_100848.
Step 3: N-(5-Phospho-D-ribosyl)anthranilate <=> 1-(2-Carboxyphenylamino)-1-deoxy-D-ribulose 5-phosphate (R03509, EC 5.3.1.24). Catalysed by phosphoribosylanthranilate isomerase: V910_102034.
Step 4: 1-(2-Carboxyphenylamino)-1-deoxy-D-ribulose 5-phosphate <=> Indoleglycerol phosphate. 1-(2-Carboxyphenylamino)-1-deoxy-D-ribulose 5-phosphate <=> Indoleglycerol phosphate + CO2 + H2O (R03508, EC 4.1.1.48). Catalysed by indole-3-glycerol phosphate synthase: V910_100847.
Step 5: Indoleglycerol phosphate <=> L-Tryptophan. L-Serine + Indoleglycerol phosphate <=> L-Tryptophan + D-Glyceraldehyde 3-phosphate + H2O (R02722, EC 4.2.1.20). Catalysed by tryptophan synthase alpha chain: trpA (V910_102037).

[Reaction sequence 61]
Step 1: L-Glutamine <=> Carbamoyl phosphate. 2 ATP + L-Glutamine + HCO3- + H2O <=> 2 ADP + Orthophosphate + L-Glutamate + Carbamoyl phosphate (R00575, EC 6.3.5.5). Catalysed by carbamoyl-phosphate synthase large subunit: V910_100515; carbamoyl-phosphate synthase small subunit: V910_100520.
Step 2: Carbamoyl phosphate <=> N-Carbamoyl-L-aspartate. Carbamoyl phosphate + L-Aspartate <=> Orthophosphate + N-Carbamoyl-L-aspartate (R01397, EC 2.1.3.2). Catalysed by aspartate carbamoyltransferase catalytic subunit: V910_200654.
Step 3: N-Carbamoyl-L-aspartate <=> (S)-Dihydroorotate. (S)-Dihydroorotate + H2O <=> N-Carbamoyl-L-aspartate (R01993, EC 3.5.2.3). Catalysed by dihydroorotase: V910_101306, V910_200653.
Step 4: (S)-Dihydroorotate <=> Orotate. (S)-Dihydroorotate + Quinone <=> Orotate + Hydroquinone (R01868, EC 1.3.5.2). Catalysed by dihydroorotate dehydrogenase: V910_101632.
Step 5: Orotate + 5-Phospho-alpha-D-ribose 1-diphosphate <=> Orotidine 5'-phosphate. Orotidine 5'-phosphate + Diphosphate <=> Orotate + 5-Phospho-alpha-D-ribose 1-diphosphate (R01870, EC 2.4.2.10). Catalysed by orotate phosphoribosyltransferase: V910_101321.
Step 6: Orotidine 5'-phosphate <=> UMP. Orotidine 5'-phosphate <=> UMP + CO2 (R00965, EC 4.1.1.23). Catalysed by orotidine-5'-phosphate decarboxylase: pyrF (V910_102016).

[Reaction sequence 62 (genes listed for only part of it)]
Step 1: D-Erythrose 4-phosphate <=> 4-Phospho-D-erythronate. Reaction R01825.
Step 2: 4-Phospho-D-erythronate <=> 2-Oxo-3-hydroxy-4-phosphobutanoate. Reaction R04210.
Step 3: 2-Oxo-3-hydroxy-4-phosphobutanoate <=> O-Phospho-4-hydroxy-L-threonine. O-Phospho-4-hydroxy-L-threonine + 2-Oxoglutarate <=> 2-Oxo-3-hydroxy-4-phosphobutanoate + L-Glutamate (R05085, EC 2.6.1.52). Catalysed by phosphoserine aminotransferase: V910_100339.
Step 4: O-Phospho-4-hydroxy-L-threonine <=> 2-Amino-3-oxo-4-phosphonooxybutyrate. O-Phospho-4-hydroxy-L-threonine + NAD+ <=> 2-Amino-3-oxo-4-phosphonooxybutyrate + NADH + H+ (R05681, EC 1.1.1.262). Catalysed by 4-hydroxythreonine-4-phosphate dehydrogenase: pdxA (V910_101291).
Step 5: 2-Amino-3-oxo-4-phosphonooxybutyrate <=> 3-Amino-2-oxopropyl phosphate. 2-Amino-3-oxo-4-phosphonooxybutyrate <=> 3-Amino-2-oxopropyl phosphate + CO2 (R07406, EC 1.1.1.262). Catalysed by 4-hydroxythreonine-4-phosphate dehydrogenase: pdxA.
Step 6: 3-Amino-2-oxopropyl phosphate <=> Pyridoxine phosphate. 3-Amino-2-oxopropyl phosphate + 1-Deoxy-D-xylulose 5-phosphate <=> Pyridoxine phosphate + Orthophosphate + 2 H2O (R05838, EC 2.6.99.2). Catalysed by pyridoxine 5-phosphate synthase: V910_100615.
Step 7: Pyridoxine phosphate <=> Pyridoxal phosphate. Pyridoxine phosphate + Oxygen <=> Hydrogen peroxide + Pyridoxal phosphate (R00278, EC 1.4.3.5). Catalysed by pyridoxamine 5'-phosphate oxidase: pdxH (V910_101540).

[Reaction sequence 63 (genes listed for only part of it)]
Step 1: Betaine <=> N,N-Dimethylglycine. Betaine + NADH + H+ + Oxygen <=> N,N-Dimethylglycine + NAD+ + Formaldehyde + H2O (R13016, EC 1.14.13.251). Catalysed by glycine betaine monooxygenase A: V910_100543; glycine betaine monooxygenase B: V910_100542.
Step 2: N,N-Dimethylglycine <=> Sarcosine. Reaction R01564 or R01565 or R13028.
Step 3: Sarcosine <=> Glycine. Sarcosine + H2O + Oxygen <=> Glycine + Formaldehyde + Hydrogen peroxide (R00610, EC 1.5.3.1). Catalysed by sarcosine oxidase, subunit alpha: V910_101745; sarcosine oxidase, subunit beta: V910_101748; sarcosine oxidase, subunit delta: V910_101746; sarcosine oxidase, subunit gamma: V910_101744. Alternatively: Sarcosine + Tetrahydrofolate + Oxygen <=> Glycine + 5,10-Methylenetetrahydrofolate + Hydrogen peroxide (R12967, EC 1.5.3.24). Catalysed by sarcosine oxidase, subunit alpha: V910_101745; sarcosine oxidase, subunit beta: V910_101748; sarcosine oxidase, subunit delta: V910_101746; sarcosine oxidase, subunit gamma: V910_101744.
Step 4: Glycine <=> L-Serine. 5,10-Methylenetetrahydrofolate + Glycine + H2O <=> Tetrahydrofolate + L-Serine (R00945, EC 2.1.2.1). Catalysed by glycine hydroxymethyltransferase: V910_101211.
Step 5: L-Serine <=> Pyruvate. L-Serine <=> Pyruvate + Ammonia (R00220, EC 4.3.1.17, 4.3.1.19). Catalysed by L-serine dehydratase: V910_100814; threonine dehydratase: V910_100940.

[Reaction sequence 64 (genes listed for only part of it)]
Step 1: Oxaloacetate + Propanoyl-CoA <=> 2-Methylcitrate. Reaction R00931.
Step 2: 2-Methylcitrate <=> 2-Methyl-trans-aconitate. Reaction R11263.
Step 3: 2-Methyl-trans-aconitate <=> (Z)-But-2-ene-1,2,3-tricarboxylate. Reaction R11264.
Step 4: (Z)-But-2-ene-1,2,3-tricarboxylate <=> (2S,3R)-3-Hydroxybutane-1,2,3-tricarboxylate. (2S,3R)-3-Hydroxybutane-1,2,3-tricarboxylate <=> (Z)-But-2-ene-1,2,3-tricarboxylate + H2O (R04425, EC 4.2.1.99). Catalysed by aconitate hydratase A / 2-methylisocitrate dehydratase: V910_101877.
Step 5: (2S,3R)-3-Hydroxybutane-1,2,3-tricarboxylate <=> Succinate. (2S,3R)-3-Hydroxybutane-1,2,3-tricarboxylate <=> Pyruvate + Succinate (R00409, EC 4.1.3.30). Catalysed by isocitrate/methylisocitrate lyase: V910_100406.
Step 6: Succinate <=> Fumarate. Reaction R02164 (sdhA, V910_100154, V910_100151, V910_100152), as in step 8 of reaction sequence 2.
Step 7: Fumarate <=> (S)-Malate. Reaction R01082 (V910_101029, fumC), as in step 9 of reaction sequence 2.
Step 8: (S)-Malate <=> Oxaloacetate. Reaction R00342 (V910_100128), as in step 10 of reaction sequence 2.

[Reaction sequence 65 (genes listed for only part of it)]
Step 1: L-Valine <=> 3-Methyl-2-oxobutanoic acid. Reaction R01214 (V910_200598), as in step 5 of reaction sequence 5.
Step 2: 3-Methyl-2-oxobutanoic acid <=> 2-Dehydropantoate. 5,10-Methylenetetrahydrofolate + 3-Methyl-2-oxobutanoic acid + H2O <=> Tetrahydrofolate + 2-Dehydropantoate (R01226, EC 2.1.2.11). Catalysed by 3-methyl-2-oxobutanoate hydroxymethyltransferase: panB (V910_101614).
Step 3: 2-Dehydropantoate <=> (R)-Pantoate. Reaction R02472.
Step 4: New starting compound: L-Aspartate <=> beta-Alanine. L-Aspartate <=> beta-Alanine + CO2 (R00489, EC 4.1.1.15). Catalysed by glutamate decarboxylase: gadB.
Step 5: (R)-Pantoate + beta-Alanine <=> Pantothenate. ATP + (R)-Pantoate + beta-Alanine <=> AMP + Diphosphate + Pantothenate (R02473, EC 6.3.2.1). Catalysed by pantoate--beta-alanine ligase: V910_101615.

[Reaction sequence 66 (genes listed for only part of it)]
Step 1: Nitrate <=> Nitrite. Nitrite + Acceptor + H2O <=> Nitrate + Reduced acceptor (R00798, EC 1.7.99.-). Catalysed by nitrate reductase / nitrite oxidoreductase, alpha subunit: V910_200913; nitrate reductase / nitrite oxidoreductase, beta subunit: V910_200914; nitrate reductase gamma subunit: V910_200916.
Step 2: Nitrite <=> Nitric oxide. Nitric oxide + H2O + Ferricytochrome c <=> Nitrite + Ferrocytochrome c + H+ (R00783, EC 1.7.2.1). Catalysed by nitrite reductase (NO-forming): V910_200953. Alternatively: Nitric oxide + H2O + Oxidized azurin <=> Nitrite + Reduced azurin + H+ (R00785, EC 1.7.2.1). Catalysed by nitrite reductase (NO-forming): V910_200953.
Step 3: Nitric oxide <=> Nitrous oxide. 2 Nitric oxide + 2 Ferrocytochrome c + 2 H+ <=> Nitrous oxide + 2 Ferricytochrome c + H2O (R00294, EC 1.7.2.5). Catalysed by nitric oxide reductase subunit B: V910_200963.
Step 4: Nitrous oxide <=> Nitrogen. Reaction R02804.

[Reaction sequence 67 (genes listed for only part of it)]
Step 1: D-Galactonate <=> 2-Dehydro-3-deoxy-D-galactonate. Reaction R03033.
Step 2: 2-Dehydro-3-deoxy-D-galactonate <=> 2-Dehydro-3-deoxy-6-phospho-D-galactonate. ATP + 2-Dehydro-3-deoxy-D-galactonate <=> ADP + 2-Dehydro-3-deoxy-6-phospho-D-galactonate (R03387, EC 2.7.1.58). Catalysed by 2-dehydro-3-deoxygalactonokinase: V910_200353.
Step 3: 2-Dehydro-3-deoxy-6-phospho-D-galactonate <=> D-Glyceraldehyde 3-phosphate. 2-Dehydro-3-deoxy-6-phospho-D-galactonate <=> Pyruvate + D-Glyceraldehyde 3-phosphate (R01064, EC 4.1.2.21). Catalysed by 2-dehydro-3-deoxyphosphogalactonate aldolase: V910_200354.
Step 4: D-Glyceraldehyde 3-phosphate <=> 3-Phospho-D-glyceroyl phosphate. Reaction R01061 (V910_100301), as in step 5 of reaction sequence 10.
Step 5: 3-Phospho-D-glyceroyl phosphate <=> 3-Phospho-D-glycerate. Reaction R01512 (pgk), as in step 4 of reaction sequence 10.

[Reaction sequence 68 (genes listed for only part of it)]
Step 1: Acetyl-CoA <=> Malonyl-CoA. ATP + Acetyl-CoA + HCO3- <=> ADP + Orthophosphate + Malonyl-CoA (R00742, EC 6.4.1.2). Catalysed by acetyl-CoA carboxylase, biotin carboxylase subunit: V910_101076; acetyl-CoA carboxylase carboxyl transferase subunit beta: V910_102038; acetyl-CoA carboxylase biotin carboxyl carrier protein: V910_101075.
Step 2: Malonyl-CoA <=> Malonyl-[acyl-carrier protein]. Malonyl-CoA + Acyl-carrier protein <=> CoA + Malonyl-[acyl-carrier protein] (R01626, EC 2.3.1.39). Catalysed by [acyl-carrier-protein] S-malonyltransferase: V910_101503.
Step 3: From the substrate of step 1: Acetyl-CoA <=> Acetyl-[acyl-carrier protein]. Reaction R01624.
Step 4: Acetyl-[acyl-carrier protein] + Malonyl-[acyl-carrier protein] <=> Acetoacetyl-[acp]. Reaction R04355 (V910_101977, V910_101125, V910_101126, V910_101500), as in step 1 of reaction sequence 1.
Alternative to steps 3-4: Acetyl-CoA + Malonyl-[acyl-carrier protein] <=> Acetoacetyl-[acp]. Acetyl-CoA + Malonyl-[acyl-carrier protein] <=> Acetoacetyl-[acp] + CoA + CO2 (R10707, EC 2.3.1.180). Catalysed by 3-oxoacyl-[acyl-carrier-protein] synthase III: V910_101200, V910_200756.

[Reaction sequence 69]
Step 1: Chorismate <=> Prephenate (R01715, EC 5.4.99.5). Catalysed by chorismate mutase: V910_100219.
Step 2: Prephenate <=> Phenylpyruvate. Prephenate <=> Phenylpyruvate + H2O + CO2 (R01373, EC 4.2.1.51). Catalysed by prephenate dehydratase: V910_101927.
Step 3: Phenylpyruvate <=> L-Phenylalanine. L-Phenylalanine + 2-Oxoglutarate <=> Phenylpyruvate + L-Glutamate (R00694, EC 2.6.1.1, 2.6.1.9). Catalysed by aspartate aminotransferase: V910_100509; histidinol-phosphate aminotransferase: V910_100076, V910_101336.

[Reaction sequence 70 (genes listed for only part of it)]
Step 1: D-Ribulose 5-phosphate <=> D-Arabinose 5-phosphate. D-Arabinose 5-phosphate <=> D-Ribulose 5-phosphate (R01530, EC 5.3.1.13). Catalysed by arabinose-5-phosphate isomerase: V910_200021.
Step 2: D-Arabinose 5-phosphate <=> 3-Deoxy-D-manno-octulosonate 8-phosphate. 3-Deoxy-D-manno-octulosonate 8-phosphate + Orthophosphate <=> Phosphoenolpyruvate + D-Arabinose 5-phosphate + H2O (R03254, EC 2.5.1.55). Catalysed by 2-dehydro-3-deoxyphosphooctonate aldolase (KDO 8-P synthase): V910_100854.
Step 3: 3-Deoxy-D-manno-octulosonate 8-phosphate <=> 3-Deoxy-D-manno-octulosonate. Reaction R03350.
Step 4: 3-Deoxy-D-manno-octulosonate <=> CMP-3-deoxy-D-manno-octulosonate. CTP + 3-Deoxy-D-manno-octulosonate <=> Diphosphate + CMP-3-deoxy-D-manno-octulosonate (R03351, EC 2.7.7.38). Catalysed by 3-deoxy-manno-octulosonate cytidylyltransferase (CMP-KDO synthetase): kdsB (V910_101926).

[Reaction sequence 71 (genes listed for only part of it)]
Step 1: Tetrahydrofolate <=> 5,10-Methylenetetrahydrofolate. Reaction R00945 (V910_101211), as in step 4 of reaction sequence 63.
Step 2: 5,10-Methylenetetrahydrofolate <=> 5,10-Methenyltetrahydrofolate. 5,10-Methylenetetrahydrofolate + NADP+ <=> 5,10-Methenyltetrahydrofolate + NADPH (R01220, EC 1.5.1.5). Catalysed by methylenetetrahydrofolate dehydrogenase (NADP+) / methenyltetrahydrofolate cyclohydrolase: V910_200504.
Step 3: 5,10-Methenyltetrahydrofolate <=> 10-Formyltetrahydrofolate. 5,10-Methenyltetrahydrofolate + H2O <=> 10-Formyltetrahydrofolate + H+ (R01655, EC 3.5.4.9). Catalysed by methylenetetrahydrofolate dehydrogenase (NADP+) / methenyltetrahydrofolate cyclohydrolase: V910_200504.
Step 4: 10-Formyltetrahydrofolate <=> Tetrahydrofolate. Reaction R00943.

[Reaction sequence 72 (genes listed for only part of it)]
Step 1: Sulfate <=> Adenylyl sulfate. ATP + Sulfate <=> Diphosphate + Adenylyl sulfate (R00529, EC 2.7.7.4). Catalysed by bifunctional enzyme CysN/CysC: V910_101781; sulfate adenylyltransferase subunit 2: V910_101782.
Step 2: Adenylyl sulfate <=> 3'-Phosphoadenylyl sulfate. ATP + Adenylyl sulfate <=> ADP + 3'-Phosphoadenylyl sulfate (R00509, EC 2.7.1.25). Catalysed by bifunctional enzyme CysN/CysC: V910_101781.
Step 3: 3'-Phosphoadenylyl sulfate <=> Sulfite. Reaction R02021.
Step 4: Sulfite <=> Hydrogen sulfide. Hydrogen sulfide + 3 NADP+ + 3 H2O <=> Sulfite + 3 NADPH + 3 H+ (R00858, EC 1.8.1.2). Catalysed by sulfite reductase (NADPH) flavoprotein alpha-component: V910_200977; sulfite reductase (NADPH) hemoprotein beta-component: V910_101792.

[Reaction sequence 73 (genes listed for only part of it)]
Step 1: Pyruvate <=> (R)-2-Methylmalate. Reaction R07399.
Step 2: (R)-2-Methylmalate <=> 2-Methylmaleate. (R)-2-Methylmalate <=> 2-Methylmaleate + H2O (R03896, EC 4.2.1.35). Catalysed by 3-isopropylmalate/(R)-2-methylmalate dehydratase large subunit: V910_100149; 3-isopropylmalate/(R)-2-methylmalate dehydratase small subunit: leuD.
Step 3: 2-Methylmaleate <=> D-erythro-3-Methylmalate. 2-Methylmaleate + H2O <=> D-erythro-3-Methylmalate (R03898, EC 4.2.1.35). Catalysed by 3-isopropylmalate/(R)-2-methylmalate dehydratase large subunit: V910_100149; 3-isopropylmalate/(R)-2-methylmalate dehydratase small subunit: leuD.
Step 4: D-erythro-3-Methylmalate <=> 2-Oxobutanoate. 2-Oxobutanoate + CO2 + NADH + H+ <=> D-erythro-3-Methylmalate + NAD+ (R00994, EC 1.1.1.85). Catalysed by 3-isopropylmalate dehydrogenase: V910_200403.

[Reaction sequence 74 (genes listed for only part of it)]
Step 1: Hydroxyproline <=> cis-4-Hydroxy-D-proline (R03296, EC 5.1.1.8). Catalysed by 4-hydroxyproline epimerase: V910_100248.
Step 2: cis-4-Hydroxy-D-proline <=> 1-Pyrroline-4-hydroxy-2-carboxylate. Reaction R11428.
Step 3: 1-Pyrroline-4-hydroxy-2-carboxylate <=> 2,5-Dioxopentanoate. 1-Pyrroline-4-hydroxy-2-carboxylate + H2O <=> 2,5-Dioxopentanoate + Ammonia (R02280, EC 3.5.4.22). Catalysed by 1-pyrroline-4-hydroxy-2-carboxylate deaminase: V910_200971.
Step 4: 2,5-Dioxopentanoate <=> 2-Oxoglutarate. 2,5-Dioxopentanoate + NADP+ + H2O <=> 2-Oxoglutarate + NADPH + H+ (R00264, EC 1.2.1.3). Catalysed by aldehyde dehydrogenase (NAD+): V910_200275, V910_200594.

[Reaction sequence 75 (genes listed for only part of it)]
Step 1: 5-(2-Hydroxyethyl)-4-methylthiazole <=> 4-Methyl-5-(2-phosphooxyethyl)thiazole. Reaction R04448.
Step 2: New starting compound: 4-Amino-5-hydroxymethyl-2-methylpyrimidine <=> 4-Amino-2-methyl-5-(phosphooxymethyl)pyrimidine. ATP + 4-Amino-5-hydroxymethyl-2-methylpyrimidine <=> ADP + 4-Amino-2-methyl-5-(phosphooxymethyl)pyrimidine (R03471, EC 2.7.1.49). Catalysed by hydroxymethylpyrimidine/phosphomethylpyrimidine kinase: V910_101758.
Step 3: 4-Amino-2-methyl-5-(phosphooxymethyl)pyrimidine <=> 4-Amino-5-hydroxymethyl-2-methylpyrimidine diphosphate. ATP + 4-Amino-2-methyl-5-(phosphooxymethyl)pyrimidine <=> ADP + 4-Amino-5-hydroxymethyl-2-methylpyrimidine diphosphate (R04509, EC 2.7.4.7). Catalysed by hydroxymethylpyrimidine/phosphomethylpyrimidine kinase: V910_101758.
Step 4: 4-Amino-5-hydroxymethyl-2-methylpyrimidine diphosphate + 4-Methyl-5-(2-phosphooxyethyl)thiazole <=> Thiamin monophosphate. 4-Amino-5-hydroxymethyl-2-methylpyrimidine diphosphate + 4-Methyl-5-(2-phosphooxyethyl)thiazole <=> Diphosphate + Thiamin monophosphate (R03223, EC 2.5.1.3). Catalysed by thiamine-phosphate pyrophosphorylase: V910_100320, V910_101762.

[Reaction sequence 76 (genes listed for only part of it)]
Step 1: 1,6-Anhydro-N-acetyl-beta-muramate <=> N-Acetylmuramic acid 6-phosphate. ATP + 1,6-Anhydro-N-acetyl-beta-muramate + H2O <=> ADP + N-Acetylmuramic acid 6-phosphate (R12755, EC 2.7.1.170). Catalysed by anhydro-N-acetylmuramic acid kinase: V910_101059.
Step 2: N-Acetylmuramic acid 6-phosphate <=> N-Acetylmuramate. Reaction R11785.
Step 3: N-Acetylmuramate <=> N-Acetylmuramic acid alpha-1-phosphate. N-Acetylmuramate + ATP <=> N-Acetylmuramic acid alpha-1-phosphate + ADP (R11024, EC 2.7.1.221). Catalysed by N-acetylmuramate 1-kinase: V910_102044.
Step 4: N-Acetylmuramic acid alpha-1-phosphate <=> UDP-N-acetylmuramate. N-Acetylmuramic acid alpha-1-phosphate + UTP <=> UDP-N-acetylmuramate + Diphosphate (R11025, EC 2.7.7.99). Catalysed by N-acetyl-alpha-D-muramate 1-phosphate uridylyltransferase: V910_102043.

[Reaction sequence 77 (genes listed for only part of it)]
Step 1: Dimethylallyl diphosphate + Isopentenyl diphosphate <=> Geranyl diphosphate. Dimethylallyl diphosphate + Isopentenyl diphosphate <=> Diphosphate + Geranyl diphosphate (R01658, EC 2.5.1.1). Catalysed by farnesyl diphosphate synthase: V910_100259.
Step 2: Geranyl diphosphate + Isopentenyl diphosphate <=> trans,trans-Farnesyl diphosphate. Geranyl diphosphate + Isopentenyl diphosphate <=> Diphosphate + trans,trans-Farnesyl diphosphate (R02003, EC 2.5.1.10). Catalysed by farnesyl diphosphate synthase: V910_100259.
Step 3: trans,trans-Farnesyl diphosphate + Isopentenyl diphosphate <=> Geranylgeranyl diphosphate. Reaction R02061.

[Reaction sequence 78 (genes listed for only part of it)]
Step 1: L-Methionine <=> S-Adenosyl-L-methionine. Orthophosphate + Diphosphate + S-Adenosyl-L-methionine <=> ATP + L-Methionine + H2O (R00177, EC 2.5.1.6). Catalysed by S-adenosylmethionine synthetase: V910_101989.
Step 2: S-Adenosyl-L-methionine <=> S-Adenosyl-L-homocysteine. Reaction R04858.
Step 3: S-Adenosyl-L-homocysteine <=> L-Homocysteine. S-Adenosyl-L-homocysteine + H2O <=> Adenosine + L-Homocysteine (R00192, EC 3.13.2.1). Catalysed by adenosylhomocysteinase: V910_102046.
Step 4: L-Serine + L-Homocysteine <=> L-Cystathionine. Reaction R01290.

[Reaction sequence 79 (genes listed for only part of it)]
Step 1: D-Galactose <=> alpha-D-Galactose (R10619, EC 5.1.3.3). Catalysed by aldose 1-epimerase: V910_101122.
Step 2: alpha-D-Galactose <=> alpha-D-Galactose 1-phosphate. Reaction R01092.
Step 3: alpha-D-Galactose 1-phosphate + UDP-glucose <=> UDP-alpha-D-galactose + D-Glucose 1-phosphate. Reaction R00955.
Step 4: UDP-alpha-D-galactose <=> UDP-glucose. UDP-glucose <=> UDP-alpha-D-galactose (R00291, EC 5.1.3.2). Catalysed by UDP-glucose 4-epimerase: V910_100925.

Name of this pathway: Metabolic pathways - Brucella ceti TE10759-12
KEGG pathway bcet01100
